EMBL GEMs Nostoc azollae 0708: Anaplerotic Reactions
Organism: Nostoc azollae 0708
4 reactions and 4 genes.
The model file names no subsystems; reactions are grouped by the subsystem or pathway that their identifiers have in BiGG, VMH, KEGG or MetaCyc, so a group may be only a fragment of its pathway.

- L-Malate + NADP+ → CO2 + NADPH + Pyruvate in the cytosol. Malic enzyme (NADP) (EC 1.1.1.40), encoded by WP_013190839.1.
- H2O + Diphosphate → H+ + 2 Phosphate in the cytosol. Inorganic diphosphatase (EC 3.6.1.1), encoded by WP_013191588.1 or WP_013192588.1.
- H2O + Inorganic triphosphate → H+ + Phosphate + Diphosphate in the cytosol. Inorganic triphosphatase (EC 3.6.1.25), encoded by WP_013192588.1.
- CO2 + H2O + Phosphoenolpyruvate → H+ + Oxaloacetate + Phosphate in the cytosol. Phosphoenolpyruvate carboxylase (EC 4.1.1.31), encoded by WP_013190865.1.